AGORA2 Shigella flexneri VA 6: Glutamate metabolism
Organism: Shigella flexneri VA 6
9 reactions and 16 genes.

- D-Glutamate <=> L-glutamate in the cytosol. glutamate racemase (EC 5.1.1.3), encoded by 766145.3.3301.peg or 766145.3.4288.peg.
- 4-Aminobutanoate + 2-Oxoglutarate <=> L-glutamate + Succinic semialdehyde in the cytosol. 4-aminobutyrate transaminase (EC 2.6.1.19), encoded by SFVA6_RS12015.
- 2-Oxoglutarate + L-alanine <=> L-glutamate + Pyruvate in the cytosol. L-Alanine Transaminase (EC 2.6.1.2), encoded by 766145.3.3149.peg.
- ATP + L-glutamate + Ammonium => ADP + L-glutamine + H+ + phosphate in the cytosol. Glutamine Synthetase (EC 6.3.1.2), encoded by 766145.3.4406_18.peg.
- L-glutamine + H2O => L-glutamate + Ammonium in the cytosol. glutaminase (EC 1.4.1.13, 1.4.7.1, 3.5.1.2, 3.5.1.38, 4.3.3.6, 6.3.4.2, 6.3.5.2, 6.3.5.4, 6.3.5.5), encoded by 766145.3.1939.peg or 766145.3.857.peg.
- L-glutamate + H+ => 4-Aminobutanoate + CO2 in the cytosol. Glutamate Decarboxylase (EC 4.1.1.15), encoded by SFVA6_RS00595 or SFVA6_RS13020 or SFVA6_RS25655 or SFVA6_RS0123850.
- L-glutamate + H2O + NADP+ <=> 2-Oxoglutarate + H+ + NADPH + Ammonium in the cytosol. glutamate dehydrogenase (NADP) (EC 1.4.1.4), encoded by 766145.3.2378_8.peg.
- 2 L-glutamate + NADP+ <=> 2-Oxoglutarate + L-glutamine + H+ + NADPH in the cytosol. L-Glutamate:NADP+ oxidoreductase (transaminating) (EC 1.4.1.13), encoded by SFVA6_RS04065 and SFVA6_RS04060.
- 2-Oxoglutarate + L-glutamine + H+ + NADH => 2 L-glutamate + NAD+ in the cytosol. glutamate synthase (NADH2) (EC 1.4.1.13), encoded by 766145.3.4118_1.peg or 766145.3.4119_2.peg.